Path2Models BMID000000141445: D-Glutamine and D-glutamate metabolism
Organism: Rhodobacter sphaeroides (strain ATCC 17029 / ATH 2.4.9)
6 reactions and 24 genes.
The model assigns no subsystems; reactions are grouped by the KEGG pathway of their KEGG reaction, so a group may be only a fragment of its pathway. Arrows are two-way because the pipeline did not curate directions.

- H(+) + ADP + phosphate + UDP-N-acetylmuramoyl-L-alanyl-D-glutamate(4-) ⇌ UDP-N-acetylmuramoyl-L-alaninate(3-) + ATP + D-glutamate in the intracellular. UDP-N-acetylmuramoyl-L-alanine:D-glutamate ligase(ADP-forming) (EC 6.3.2.9), encoded by Rsph17029_0779 or MetaCyc_GHC8_795_MONOMER. KEGG R02783.
- L-glutamate ⇌ D-glutamate in the intracellular. glutamate racemase (EC 5.1.1.3), encoded by Rsph17029_1593 or MetaCyc_GHC8_1618_MONOMER. KEGG R00260.
- H(+) + UDP-N-acetylmuramoyl-L-alaninate(3-) + ADP + phosphate ⇌ ATP + L-alanine zwitterion + UDP-N-acetyl-alpha-D-muramate in the intracellular. UDP-N-acetylmuramate:L-alanine ligase (ADP-forming) (EC 6.3.2.8), encoded by Rsph17029_0784 or MetaCyc_GHC8_800_MONOMER. KEGG R03193.
- H2O + L-glutamine zwitterion ⇌ NH4(+) + L-glutamate in the intracellular. L-Glutamine amidohydrolase (EC 1.4.1.13, 1.4.7.1, 3.5.1.2, 3.5.1.38, 4.3.3.6, 6.3.5.4, 6.3.5.5), encoded by Rsph17029_0219 or Rsph17029_0993 or Rsph17029_1780 or Rsph17029_2019 or Rsph17029_2031 or MetaCyc_GHC8_882_MONOMER or MetaCyc_GHC8_1191_MONOMER or MetaCyc_GHC8_1236_MONOMER or MetaCyc_GHC8_535_MONOMER or MetaCyc_GHC8_1852_MONOMER or MetaCyc_GHC8_2514_MONOMER or MetaCyc_GHC8_2850_MONOMER. KEGG R00256.
- H2O + NAD(+) + L-glutamate ⇌ H(+) + NADH(2-) + NH4(+) + 2-oxoglutarate in the intracellular. L-glutamate:NAD+ oxidoreductase (deaminating) (EC 1.4.1.2, 1.4.1.3, 1.4.1.4), encoded by Rsph17029_2051 or Rsph17029_1822 or Rsph17029_2422 or Rsph17029_2807 or Rsph17029_2810 or Rsph17029_3084. KEGG R00243.
- H2O + NADP(+) + L-glutamate ⇌ H(+) + NH4(+) + 2-oxoglutarate + NADPH in the intracellular. L-Glutamate:NADP+ oxidoreductase (deaminating) (EC 1.4.1.13, 1.4.1.2, 1.4.1.3, 1.4.1.4), encoded by Rsph17029_2051 or Rsph17029_1822 or Rsph17029_2422 or Rsph17029_2807 or Rsph17029_2810 or Rsph17029_3084 or MetaCyc_GHC8_1852_MONOMER. KEGG R00248.

Genes: Rsph17029_2051, Rsph17029_1822, Rsph17029_2422, Rsph17029_2807, Rsph17029_2810, Rsph17029_3084, MetaCyc_GHC8_1852_MONOMER, Rsph17029_0784, MetaCyc_GHC8_800_MONOMER, Rsph17029_0779, MetaCyc_GHC8_795_MONOMER, Rsph17029_1593, MetaCyc_GHC8_1618_MONOMER, Rsph17029_0219, Rsph17029_0993, Rsph17029_1780, Rsph17029_2019, Rsph17029_2031, MetaCyc_GHC8_882_MONOMER, MetaCyc_GHC8_1191_MONOMER, MetaCyc_GHC8_1236_MONOMER, MetaCyc_GHC8_535_MONOMER, MetaCyc_GHC8_2514_MONOMER, MetaCyc_GHC8_2850_MONOMER